Valine, leucine and isoleucine degradation in Croceicoccus naphthovorans
Subsystem of KBase model GCF_001028705.1, a genome-scale metabolic model of Croceicoccus naphthovorans. It holds 25 reactions and 22 genes.
The model file names no subsystems; reactions are grouped by the subsystem or pathway that their identifiers have in BiGG, VMH, KEGG or MetaCyc, so a group may be only a fragment of its pathway.

- ATP + Propionyl-CoA + H2CO3 -> ADP + Phosphate + H+ + D-methylmalonyl-CoA in the cytosol. Propanoyl-CoA:carbon-dioxide ligase (ADP-forming) (EC 6.4.1.3), encoded by AB433_RS11240 or AB433_RS11275.
- L-methylmalonyl-CoA <-> D-methylmalonyl-CoA in the cytosol. Methylmalonyl-CoA epimerase (EC 5.1.99.1), encoded by AB433_RS11265.
- NAD + 2-methyl-3-hydroxy-butyryl-CoA <-> NADH + H+ + 2-Methylacetoacetyl-CoA in the cytosol. (2S,3S)-3-hydroxy-2-methylbutanoyl-CoA:NAD+ oxidoreductase (EC 1.1.1.178, 1.1.1.35), encoded by AB433_RS05550.
- Acetyl-CoA + Propionyl-CoA <-> CoA + 2-Methylacetoacetyl-CoA in the cytosol. acetyl-CoA:propanoyl-CoA 2-C-acetyltransferase (EC 2.3.1.16, 2.3.1.9), encoded by AB433_RS10165 and AB433_RS04855 and AB433_RS05155.
- Dihydrolipoamide + Isobutyryl-CoA <-> CoA + S-(2-Methylpropionyl)-dihydrolipoamide in the cytosol. 2-methylpropanoyl-CoA:enzyme N6-(dihydrolipoyl)lysine S-(2-methylpropanoyl)transferase (EC 2.3.1.168), encoded by AB433_RS01465.
- Lipoamide + 2-Methyl-1-hydroxypropyl-TPP <-> TPP + S-(2-Methylpropionyl)-dihydrolipoamide in the cytosol. rxn07431 (EC 1.2.4.4), encoded by AB433_RS01475 and AB433_RS01470.
- TPP + H+ + 3MOP -> CO2 + 2-Methyl-1-hydroxybutyl-TPP in the cytosol. rxn07434 (EC 1.2.4.4), encoded by AB433_RS01475 and AB433_RS01470.
- Lipoamide + 2-Methyl-1-hydroxybutyl-TPP <-> TPP + S-(2-Methylbutanoyl)-dihydrolipoamide-E in the cytosol. rxn07435 (EC 1.2.4.4), encoded by AB433_RS01475 and AB433_RS01470.
- Lipoamide + 3-Methyl-1-hydroxybutyl-TPP <-> TPP + S-(3-Methylbutanoyl)-dihydrolipoamide-E in the cytosol. rxn07433 (EC 1.2.4.4), encoded by AB433_RS01475 and AB433_RS01470.
- TPP + H+ + 3-Methyl-2-oxobutanoate -> CO2 + 2-Methyl-1-hydroxypropyl-TPP in the cytosol. rxn07430 (EC 1.2.4.4), encoded by AB433_RS01475 and AB433_RS01470.
- TPP + H+ + 4MOP -> CO2 + 3-Methyl-1-hydroxybutyl-TPP in the cytosol. rxn07432 (EC 1.2.4.4), encoded by AB433_RS01475 and AB433_RS01470.
- Dihydrolipoamide + Isovaleryl-CoA <-> CoA + S-(3-Methylbutanoyl)-dihydrolipoamide-E in the cytosol. 3-methylbutanoyl-CoA:enzyme N6-(dihydrolipoyl)lysine S-(3-methylbutanoyl)transferase (EC 2.3.1.168), encoded by AB433_RS01465.
- Dihydrolipoamide + 2-Methylbutyryl-CoA <-> CoA + S-(2-Methylbutanoyl)-dihydrolipoamide-E in the cytosol. (S)-2-methylbutanoyl-CoA:enzyme N6-(dihydrolipoyl)lysine S-(2-methylbutanoyl)transferase (EC 2.3.1.168), encoded by AB433_RS01465.
- 2-Oxoglutarate + L-Isoleucine <-> L-Glutamate + 3MOP in the cytosol. L-Isoleucine:2-oxoglutarate aminotransferase (EC 2.6.1.42), encoded by AB433_RS12320.
- 2-Oxoglutarate + L-Valine <-> L-Glutamate + 3-Methyl-2-oxobutanoate in the cytosol. L-Valine:2-oxoglutarate aminotransferase (EC 2.6.1.42, 2.6.1.6), encoded by AB433_RS12320.
- 2-Oxoglutarate + L-Leucine <-> L-Glutamate + 4MOP in the cytosol. L-Leucine:2-oxoglutarate aminotransferase (EC 2.6.1.42, 2.6.1.6, 2.6.1.67), encoded by AB433_RS12320.
- H2O + NAD + L-Leucine <-> NADH + NH3 + H+ + 4MOP in the cytosol. L-leucine:NAD+ oxidoreductase(deaminating) (EC 1.4.1.9), encoded by AB433_RS12430.
- H2O + NAD + L-Valine <-> NADH + NH3 + H+ + 3-Methyl-2-oxobutanoate in the cytosol. L-Valine:NAD+ oxidoreductase(deaminating) (EC 1.4.1.-, 1.4.1.23, 1.4.1.9), encoded by AB433_RS12430.
- H2O + Methacrylyl-CoA <-> (S)-3-Hydroxyisobutyryl-CoA in the cytosol. (S)-3-Hydroxyisobutyryl-CoA hydro-lyase (EC 4.2.1.17), encoded by AB433_RS04800 and AB433_RS04910 and AB433_RS05550 and AB433_RS11260.
- H2O + (S)-3-Hydroxyisobutyryl-CoA -> CoA + H+ + 3-Hydroxyisobutyrate in the cytosol. (S)-3-Hydroxyisobutyryl-CoA hydrolase (EC 3.1.2.4), encoded by AB433_RS14370 and AB433_RS14365.
- 2-methyl-3-hydroxy-butyryl-CoA <-> H2O + Tiglyl-CoA in the cytosol. (2S,3S)-3-Hydroxy-2-methylbutanoyl-CoA hydro-liase (EC 4.2.1.17), encoded by AB433_RS04800 and AB433_RS04910 and AB433_RS05550 and AB433_RS11260.
- FADH2 + Tiglyl-CoA -> FAD + H+ + 2-Methylbutyryl-CoA in the cytosol. Branched-chain acyl-CoA dehydrogenase (EC 1.3.99.12), encoded by AB433_RS14375.
- FADH2 + Dimethylacryloyl-CoA -> FAD + H+ + Isovaleryl-CoA in the cytosol. 3-Methylbutanoyl-CoA:(acceptor) 2,3-oxidoreductase (EC 1.3.8.4, 1.3.99.10, 1.3.99.3), encoded by AB433_RS11105.
- L-methylmalonyl-CoA <-> Succinyl-CoA in the cytosol. (R)-Methylmalonyl-CoA CoA-carbonylmutase (EC 5.4.99.2), encoded by AB433_RS11255.
- ATP + H2CO3 + Dimethylacryloyl-CoA <-> ADP + Phosphate + H+ + 3-Methylglutaconyl-CoA in the cytosol. 3-Methylcrotonoyl-CoA:carbon-dioxide ligase (ADP-forming) (EC 6.4.1.4), encoded by AB433_RS11090 or AB433_RS11095.

Genes: AB433_RS01475, AB433_RS01470, AB433_RS14370, AB433_RS14365, AB433_RS14375, AB433_RS11240, AB433_RS11275, AB433_RS05550, AB433_RS01465, AB433_RS12320, AB433_RS12430, AB433_RS04800, AB433_RS04910, AB433_RS11260, AB433_RS11265, AB433_RS11105, AB433_RS11255, AB433_RS11090, AB433_RS11095, AB433_RS10165, AB433_RS04855, AB433_RS05155